A KEGG organism pathway
Organism: Candidatus Planktophila sulfonica (Prokaryotes > Bacteria > Actinomycetota > Planktophila)
The steps and any description are KEGG's general ones. This genome's genes are matched to them by orthology.

## Reaction sequence 1
Step 1: IMP => Xanthosine 5'-phosphate. IMP + NAD+ + H2O <=> Xanthosine 5'-phosphate + NADH + H+ (R01130, EC 1.1.1.205). Catalysed by IMP dehydrogenase: A1sIA56_05325, A1sIA56_05330.
Step 2: Xanthosine 5'-phosphate => GMP. ATP + Xanthosine 5'-phosphate + Ammonia <=> AMP + Diphosphate + GMP (R01230, EC 6.3.5.2). Catalysed by GMP synthase (glutamine-hydrolysing): A1sIA56_05320. Alternatively: ATP + Xanthosine 5'-phosphate + L-Glutamine + H2O <=> AMP + Diphosphate + GMP + L-Glutamate (R01231, EC 6.3.5.2). Catalysed by GMP synthase (glutamine-hydrolysing): A1sIA56_05320.
Step 3: GMP <=> GDP. ATP + GMP <=> ADP + GDP (R00332, EC 2.7.4.8). Catalysed by guanylate kinase: A1sIA56_03455.
Step 4: GDP <=> GTP. ATP + GDP <=> ADP + GTP (R00330, EC 2.7.4.6). Catalysed by nucleoside-diphosphate kinase: A1sIA56_04660.

## Reaction sequence 2
Step 1: UMP <=> UDP. ATP + UMP <=> ADP + UDP (R00158, EC 2.7.4.22). Catalysed by uridylate kinase: A1sIA56_04510.
Step 2: UDP <=> UTP. ATP + UDP <=> ADP + UTP (R00156, EC 2.7.4.6). Catalysed by nucleoside-diphosphate kinase: A1sIA56_04660.
Step 3: UTP => CTP. ATP + UTP + Ammonia <=> ADP + Orthophosphate + CTP (R00571, EC 6.3.4.2). Catalysed by CTP synthase: A1sIA56_03175. Alternatively: ATP + UTP + L-Glutamine + H2O <=> ADP + Orthophosphate + CTP + L-Glutamate (R00573, EC 6.3.4.2). Catalysed by CTP synthase: A1sIA56_03175.
Step 4: CTP <=> CDP. ATP + CDP <=> ADP + CTP (R00570, EC 2.7.4.6). Catalysed by nucleoside-diphosphate kinase: A1sIA56_04660.

## Reaction sequence 3
Step 1: IMP => N6-(1,2-Dicarboxyethyl)-AMP. GTP + IMP + L-Aspartate <=> GDP + Orthophosphate + N6-(1,2-Dicarboxyethyl)-AMP (R01135, EC 6.3.4.4). Catalysed by adenylosuccinate synthase: A1sIA56_06305.
Step 2: N6-(1,2-Dicarboxyethyl)-AMP => AMP. N6-(1,2-Dicarboxyethyl)-AMP <=> Fumarate + AMP (R01083, EC 4.3.2.2). Catalysed by adenylosuccinate lyase: A1sIA56_06295.
Step 3: AMP <=> ADP. ATP + AMP <=> 2 ADP (R00127, EC 2.7.4.3). Catalysed by adenylate kinase: A1sIA56_05490.
Step 4: ADP <=> ATP. ATP + NDP <=> ADP + Nucleoside triphosphate (R00331, EC 2.7.4.6). Catalysed by nucleoside-diphosphate kinase: A1sIA56_04660.

## Reaction sequence 4
Step 1: ADP => dADP. dADP + Thioredoxin disulfide + H2O <=> Thioredoxin + ADP (R02017, EC 1.17.4.1). Catalysed by ribonucleoside-diphosphate reductase alpha chain: A1sIA56_02310.
Step 2: dADP <=> dATP. ATP + dADP <=> ADP + dATP (R01137, EC 2.7.4.6). Catalysed by nucleoside-diphosphate kinase: A1sIA56_04660.
Step 3: New starting compound: GDP => dGDP. dGDP + Thioredoxin disulfide + H2O <=> GDP + Thioredoxin (R02019, EC 1.17.4.1). Catalysed by ribonucleoside-diphosphate reductase alpha chain: A1sIA56_02310.
Step 4: dGDP <=> dGTP. ATP + dGDP <=> ADP + dGTP (R01857, EC 2.7.4.6). Catalysed by nucleoside-diphosphate kinase: A1sIA56_04660.
Step 5: New starting compound: CDP => dCDP. dCDP + Thioredoxin disulfide + H2O <=> Thioredoxin + CDP (R02024, EC 1.17.4.1). Catalysed by ribonucleoside-diphosphate reductase alpha chain: A1sIA56_02310.
Step 6: dCDP <=> dCTP. ATP + dCDP <=> ADP + dCTP (R02326, EC 2.7.4.6). Catalysed by nucleoside-diphosphate kinase: A1sIA56_04660.
Step 7: New starting compound: UDP <=> dUDP. dUDP + Thioredoxin disulfide + H2O <=> Thioredoxin + UDP (R02018, EC 1.17.4.1). Catalysed by ribonucleoside-diphosphate reductase alpha chain: A1sIA56_02310.
Step 8: dUDP <=> dUTP. ATP + dUDP <=> ADP + dUTP (R02331, EC 2.7.4.6). Catalysed by nucleoside-diphosphate kinase: A1sIA56_04660.

## Reaction sequence 5
Step 1: UDP <=> dUDP. Reaction R02018 (A1sIA56_02310), as in step 7 of reaction sequence 4.
Step 2: dUDP <=> dUTP. Reaction R02331 (A1sIA56_04660), as in step 8 of reaction sequence 4.
Step 3: dUTP => dUMP. dUTP + H2O <=> dUMP + Diphosphate (R02100, EC 3.6.1.23). Catalysed by dUTP diphosphatase: A1sIA56_04125.
Step 4: dUMP => dTMP. 5,10-Methylenetetrahydrofolate + dUMP + NADPH + H+ <=> Tetrahydrofolate + dTMP + NADP+ (R06613, EC 2.1.1.148). Catalysed by thymidylate synthase (FAD): A1sIA56_04370.
Step 5: dTMP => dTDP. ATP + dTMP <=> ADP + dTDP (R02094, EC 2.7.4.9). Catalysed by dTMP kinase: A1sIA56_00145.
Step 6: dTDP <=> dTTP. ATP + dTDP <=> ADP + dTTP (R02093, EC 2.7.4.6). Catalysed by nucleoside-diphosphate kinase: A1sIA56_04660.

## Reaction sequence 6 (genes listed for only part of it)
Step 1: AMP => IMP. Reaction R00181. No gene is listed for this step.
Step 2: IMP => Inosine. IMP + H2O <=> Inosine + Orthophosphate (R01126, EC 3.1.3.5). Catalysed by 5'-nucleotidase: A1sIA56_06570.
Step 3: From the substrate of step 1: AMP => Adenosine. AMP + H2O <=> Adenosine + Orthophosphate (R00183, EC 3.1.3.5). Catalysed by 5'-nucleotidase: A1sIA56_06570.
Step 4: Adenosine => Inosine. Adenosine + H2O <=> Inosine + Ammonia (R01560, EC 3.5.4.4). Catalysed by adenosine deaminase: A1sIA56_05200; purine-nucleoside/S-methyl-5'-thioadenosine phosphorylase / adenosine deaminase: A1sIA56_02735.
Step 5: Inosine <=> Hypoxanthine. Inosine + Orthophosphate <=> Hypoxanthine + alpha-D-Ribose 1-phosphate (R01863, EC 2.4.2.1). Catalysed by purine-nucleoside phosphorylase: A1sIA56_05185; purine-nucleoside/S-methyl-5'-thioadenosine phosphorylase / adenosine deaminase: A1sIA56_02735.
Step 6: Hypoxanthine => Xanthine. Reaction R01768 or R01769. No gene is listed for this step.
Step 7: Xanthine => Urate. Reaction R02103 or R02107. No gene is listed for this step.

## Reaction sequence 7 (genes listed for only part of it)
Step 1: GMP => Guanosine. GMP + H2O <=> Guanosine + Orthophosphate (R01227, EC 3.1.3.5). Catalysed by 5'-nucleotidase: A1sIA56_06570.
Step 2: Guanosine <=> Guanine. Guanosine + Orthophosphate <=> Guanine + alpha-D-Ribose 1-phosphate (R02147, EC 2.4.2.1). Catalysed by purine-nucleoside phosphorylase: A1sIA56_05185; purine-nucleoside/S-methyl-5'-thioadenosine phosphorylase / adenosine deaminase: A1sIA56_02735.
Step 3: Guanine => Xanthine. Reaction R01676. No gene is listed for this step.
Step 4: Xanthine => Urate. Reaction R02103 or R02107. No gene is listed for this step.

## Further reactions
* Adenine <=> AMP. AMP + Diphosphate <=> Adenine + 5-Phospho-alpha-D-ribose 1-diphosphate (R00190, EC 2.4.2.7). Catalysed by adenine phosphoribosyltransferase: A1sIA56_03355.
* Hypoxanthine => IMP. IMP + Diphosphate <=> Hypoxanthine + 5-Phospho-alpha-D-ribose 1-diphosphate (R01132, EC 2.4.2.8). Catalysed by hypoxanthine phosphoribosyltransferase: A1sIA56_06110.
* GMP => IMP. IMP + Ammonia + NADP+ <=> GMP + NADPH + H+ (R01134, EC 1.7.1.7). Catalysed by GMP reductase: A1sIA56_06510.
* dGTP => Deoxyguanosine. dGTP + H2O <=> Deoxyguanosine + Triphosphate (R01856, EC 3.1.5.1). Catalysed by dGTPase: A1sIA56_01710.
* dGMP => Deoxyguanosine. dGMP + H2O <=> Deoxyguanosine + Orthophosphate (R01968, EC 3.1.3.5). Catalysed by 5'-nucleotidase: A1sIA56_06570.
* Deoxyguanosine <=> Guanine. Deoxyguanosine + Orthophosphate <=> Guanine + 2-Deoxy-D-ribose 1-phosphate (R01969, EC 2.4.2.1). Catalysed by purine-nucleoside phosphorylase: A1sIA56_05185.
* Guanine => GMP. GMP + Diphosphate <=> Guanine + 5-Phospho-alpha-D-ribose 1-diphosphate (R01229, EC 2.4.2.8). Catalysed by hypoxanthine phosphoribosyltransferase: A1sIA56_06110.
* dGMP <=> dGDP. ATP + dGMP <=> ADP + dGDP (R02090, EC 2.7.4.8). Catalysed by guanylate kinase: A1sIA56_03455.
* Uracil => UMP. UMP + Diphosphate <=> Uracil + 5-Phospho-alpha-D-ribose 1-diphosphate (R00966, EC 2.4.2.9). Catalysed by uracil phosphoribosyltransferase: A1sIA56_06435; pyrimidine operon attenuation protein / uracil phosphoribosyltransferase: A1sIA56_03495.
* UMP => Uridine. UMP + H2O <=> Uridine + Orthophosphate (R00963, EC 3.1.3.5). Catalysed by 5'-nucleotidase: A1sIA56_06570.
* CMP => Cytidine. CMP + H2O <=> Cytidine + Orthophosphate (R00511, EC 3.1.3.5). Catalysed by 5'-nucleotidase: A1sIA56_06570.
* Cytidine => Uridine. Cytidine + H2O <=> Uridine + Ammonia (R01878, EC 3.5.4.5). Catalysed by cytidine deaminase: A1sIA56_05210.
* dUMP => dUDP. ATP + dUMP <=> ADP + dUDP (R02098, EC 2.7.4.9). Catalysed by dTMP kinase: A1sIA56_00145.
* dUMP => Deoxyuridine. dUMP + H2O <=> Deoxyuridine + Orthophosphate (R02102, EC 3.1.3.5). Catalysed by 5'-nucleotidase: A1sIA56_06570.
* Deoxyuridine => dUMP. ATP + Deoxyuridine <=> ADP + dUMP (R02099, EC 2.7.1.21). Catalysed by thymidine kinase: A1sIA56_03365.
* dCMP => Deoxycytidine. dCMP + H2O <=> Deoxycytidine + Orthophosphate (R01664, EC 3.1.3.5). Catalysed by 5'-nucleotidase: A1sIA56_06570.
* Deoxycytidine => Deoxyuridine. Deoxycytidine + H2O <=> Deoxyuridine + Ammonia (R02485, EC 3.5.4.5). Catalysed by cytidine deaminase: A1sIA56_05210.
* dCTP => dUTP. dCTP + H2O <=> dUTP + Ammonia (R02325, EC 3.5.4.13). Catalysed by dCTP deaminase: A1sIA56_06755.
* dTMP => Thymidine. dTMP + H2O <=> Thymidine + Orthophosphate (R01569, EC 3.1.3.5). Catalysed by 5'-nucleotidase: A1sIA56_06570.
* Thymidine => dTMP. ATP + Thymidine <=> ADP + dTMP (R01567, EC 2.7.1.21). Catalysed by thymidine kinase: A1sIA56_03365.
* Thymidine <=> Thymine. Thymidine + Orthophosphate <=> Thymine + 2-Deoxy-D-ribose 1-phosphate (R01570, EC 2.4.2.4). Catalysed by thymidine phosphorylase: A1sIA56_05205.
* dTTP => dTMP. dTTP + H2O <=> dTMP + Diphosphate (R11323, EC 3.6.1.-). Catalysed by nucleoside triphosphate pyrophosphatase: A1sIA56_05175.
* Adenosine <=> AMP. ATP + Adenosine <=> ADP + AMP (R00185, EC 2.7.1.20). Catalysed by adenosine kinase: A1sIA56_03840.
* Adenosine <=> Adenine. Adenosine + Orthophosphate <=> Adenine + alpha-D-Ribose 1-phosphate (R01561, EC 2.4.2.1). Catalysed by purine-nucleoside phosphorylase: A1sIA56_05185; purine-nucleoside/S-methyl-5'-thioadenosine phosphorylase / adenosine deaminase: A1sIA56_02735.
* Xanthine => Xanthosine 5'-phosphate. Xanthosine 5'-phosphate + Diphosphate <=> Xanthine + 5-Phospho-alpha-D-ribose 1-diphosphate (R02142, EC 2.4.2.8). Catalysed by hypoxanthine phosphoribosyltransferase: A1sIA56_06110.
* Xanthosine 5'-phosphate => Xanthosine. Xanthosine 5'-phosphate + H2O <=> Xanthosine + Orthophosphate (R02719, EC 3.1.3.5). Catalysed by 5'-nucleotidase: A1sIA56_06570.
* Xanthosine <=> Xanthine. Xanthosine + Orthophosphate <=> Xanthine + alpha-D-Ribose 1-phosphate (R02297, EC 2.4.2.1). Catalysed by purine-nucleoside phosphorylase: A1sIA56_05185.
* UTP => UMP. UTP + H2O <=> UMP + Diphosphate (R00662, EC 3.6.1.-). Catalysed by nucleoside triphosphate pyrophosphatase: A1sIA56_05175.
* CTP => CMP. CTP + H2O <=> CMP + Diphosphate (R00515, EC 3.6.1.-). Catalysed by nucleoside triphosphate pyrophosphatase: A1sIA56_05175.
* XTP => Xanthosine 5'-phosphate. XTP + H2O <=> Xanthosine 5'-phosphate + Diphosphate (R02720, EC 3.6.1.66). Catalysed by XTP/dITP diphosphohydrolase: A1sIA56_01125.
* dIDP <=> dITP. ATP + dIDP <=> ADP + dITP (R03530, EC 2.7.4.6). Catalysed by nucleoside-diphosphate kinase: A1sIA56_04660.
* dITP => 2'-Deoxyinosine 5'-phosphate. dITP + H2O <=> 2'-Deoxyinosine 5'-phosphate + Diphosphate (R03531, EC 3.6.1.66). Catalysed by XTP/dITP diphosphohydrolase: A1sIA56_01125.
* 2'-Deoxyinosine 5'-phosphate => Deoxyinosine. 2'-Deoxyinosine 5'-phosphate + H2O <=> Deoxyinosine + Orthophosphate (R12958, EC 3.1.3.5). Catalysed by 5'-nucleotidase: A1sIA56_06570.
* Deoxyinosine <=> Hypoxanthine. Deoxyinosine + Orthophosphate <=> Hypoxanthine + 2-Deoxy-D-ribose 1-phosphate (R02748, EC 2.4.2.1). Catalysed by purine-nucleoside phosphorylase: A1sIA56_05185.
* IDP <=> ITP. ATP + IDP <=> ADP + ITP (R00722, EC 2.7.4.6). Catalysed by nucleoside-diphosphate kinase: A1sIA56_04660.
* dAMP <=> dADP. ATP + dAMP <=> ADP + dADP (R01547, EC 2.7.4.3). Catalysed by adenylate kinase: A1sIA56_05490.
* dAMP => Deoxyadenosine. dAMP + H2O <=> Deoxyadenosine + Orthophosphate (R02088, EC 3.1.3.5). Catalysed by 5'-nucleotidase: A1sIA56_06570.
* Deoxyadenosine => Deoxyinosine. Deoxyadenosine + H2O <=> Deoxyinosine + Ammonia (R02556, EC 3.5.4.4). Catalysed by adenosine deaminase: A1sIA56_05200.
* Deoxyadenosine <=> Adenine. Deoxyadenosine + Orthophosphate <=> Adenine + 2-Deoxy-D-ribose 1-phosphate (R02557, EC 2.4.2.1). Catalysed by purine-nucleoside phosphorylase: A1sIA56_05185.

Name of this pathway: Nucleotide metabolism - Candidatus Planktophila sulfonica
KEGG pathway psuf01232
Class: Pathway map

## Modules complete in this genome
* Adenine ribonucleotide biosynthesis, IMP => ADP,ATP (M00049)
* Guanine ribonucleotide biosynthesis, IMP => GDP,GTP (M00050)
* Pyrimidine ribonucleotide biosynthesis, UMP => UDP/UTP,CDP/CTP (M00052)
